A KEGG organism pathway
Organism: Shimwellia blattae (Prokaryotes > Bacteria > Enterobacteria > Shimwellia) (part 9 of 10)
Projected from a reference pathway through KEGG orthologs, so not all of it need apply to this organism.

## Further reactions
  Indole <=> L-Tryptophan. L-Serine + Indole <=> L-Tryptophan + H2O (R00674, EC 4.2.1.20). Catalysed by tryptophan synthase alpha chain: trpA; tryptophan synthase beta chain: trpB.
  Pyridoxal phosphate <=> Pyridoxamine phosphate. Pyridoxamine phosphate + H2O + Oxygen <=> Pyridoxal phosphate + Ammonia + Hydrogen peroxide (R00277, EC 1.4.3.5). Catalysed by pyridoxamine 5'-phosphate oxidase: pdxH.
  Pyridoxamine phosphate <=> Pyridoxamine. ATP + Pyridoxamine <=> ADP + Pyridoxamine phosphate (R02493, EC 2.7.1.35). Catalysed by pyridoxine kinase: pdxY.
  D-Gluconic acid <=> 6-Phospho-D-gluconate. ATP + D-Gluconic acid <=> ADP + 6-Phospho-D-gluconate (R01737, EC 2.7.1.12). Catalysed by gluconokinase: gntK (EBL_c02000), idnK (EBL_c07250).
  2-Dehydro-3-deoxy-D-gluconate <=> (4S)-4,6-Dihydroxy-2,5-dioxohexanoate. 2-Dehydro-3-deoxy-D-gluconate + NAD+ <=> (4S)-4,6-Dihydroxy-2,5-dioxohexanoate + NADH + H+ (R01542, EC 1.1.1.127). Catalysed by 2-dehydro-3-deoxy-D-gluconate 5-dehydrogenase: kduD (EBL_c07870).
  O-Phospho-L-serine <=> L-Cysteine. O-Phospho-L-serine + Hydrogen sulfide <=> L-Cysteine + Orthophosphate (R07274, EC 2.5.1.47). Catalysed by cysteine synthase: cysK, EBL_c28750.
  Thiamine <=> 5-(2-Hydroxyethyl)-4-methylthiazole + 4-Amino-5-hydroxymethyl-2-methylpyrimidine. Thiamine + H2O <=> 4-Amino-5-hydroxymethyl-2-methylpyrimidine + 5-(2-Hydroxyethyl)-4-methylthiazole + H+ (R02133, EC 3.5.99.2). Catalysed by thiaminase (transcriptional activator TenA): EBL_c17320.
  Thiamine <=> Thiamin monophosphate. ATP + Thiamine <=> ADP + Thiamin monophosphate (R02134, EC 2.7.1.89). Catalysed by thiamine kinase: ycfN (EBL_c23950).
  4-Amino-5-aminomethyl-2-methylpyrimidine <=> 4-Amino-5-hydroxymethyl-2-methylpyrimidine. 4-Amino-5-aminomethyl-2-methylpyrimidine + H2O <=> 4-Amino-5-hydroxymethyl-2-methylpyrimidine + Ammonia (R09993, EC 3.5.99.2). Catalysed by thiaminase (transcriptional activator TenA): EBL_c17320.
  Thymine <=> Thymidine. Thymidine + Orthophosphate <=> Thymine + 2-Deoxy-D-ribose 1-phosphate (R01570, EC 2.4.2.2, 2.4.2.4). Catalysed by thymidine phosphorylase: deoA (EBL_c33660); purine/pyrimidine-nucleoside phosphorylase: EBL_c29350.
  Thymidine <=> dTMP. ATP + Thymidine <=> ADP + dTMP (R01567, EC 2.7.1.21). Catalysed by thymidine kinase: EBL_c18980.
  dTTP <=> dTMP. dTTP + H2O <=> dTMP + Diphosphate (R11323, EC 3.6.1.9, 3.6.1.-). Catalysed by nucleoside triphosphate diphosphatase: mazG; nucleoside triphosphate pyrophosphatase: yhdE.
  dTMP <=> Thymine. dTMP + H2O <=> Thymine + 2-Deoxy-D-ribose 1-phosphate (R12956, EC 3.2.2.10). Catalysed by pyrimidine/purine-5'-nucleotide nucleosidase: ygdH.
  Thymidine <=> dTMP. dTMP + H2O <=> Thymidine + Orthophosphate (R01569, EC 3.1.3.5, 3.1.3.89, 3.1.3.-). Catalysed by 5'-nucleotidase: nagD; 5'/3'-nucleotidase: surE; 5'-deoxynucleotidase: yfbR; pyrimidine 5'-nucleotidase: yjjG; 5'-nucleotidase / UDP-sugar diphosphatase: ushA.
  7,8-Diaminononanoate <=> 8-Amino-7-(carboxyamino)nonanoate. 7,8-Diaminononanoate + CO2 <=> 8-Amino-7-(carboxyamino)nonanoate (R12933, EC 6.3.3.3). Catalysed by dethiobiotin synthetase: bioD2, bioD.
  3-Hydroxypimeloyl-CoA <=> 3-Oxopimeloyl-CoA. 3-Hydroxypimeloyl-CoA + NAD+ <=> 3-Oxopimeloyl-CoA + NADH + H+ (R05305, EC 1.1.1.35). Catalysed by 3-hydroxyacyl-CoA dehydrogenase / enoyl-CoA hydratase / 3-hydroxybutyryl-CoA epimerase: fadJ; 3-hydroxyacyl-CoA dehydrogenase / enoyl-CoA hydratase / 3-hydroxybutyryl-CoA epimerase / enoyl-CoA isomerase: fadB.
  3-Oxopimeloyl-CoA <=> Glutaryl-CoA. 3-Oxopimeloyl-CoA + CoA <=> Glutaryl-CoA + Acetyl-CoA (R05586, EC 2.3.1.16). Catalysed by acetyl-CoA acyltransferase: fadI, fadA.
  Biotin <=> Biotinyl-5'-AMP. ATP + Biotin <=> Diphosphate + Biotinyl-5'-AMP (R01074, EC 6.3.4.15). Catalysed by BirA family transcriptional regulator, biotin operon repressor / biotin---[acetyl-CoA-carboxylase] ligase: EBL_c37360.
  Biotinyl-5'-AMP <=> Holo-[carboxylase]. Biotinyl-5'-AMP + Apo-[carboxylase] <=> AMP + Holo-[carboxylase] (R05145, EC 6.3.4.15). Catalysed by BirA family transcriptional regulator, biotin operon repressor / biotin---[acetyl-CoA-carboxylase] ligase: EBL_c37360.
  HCO3- <=> CO2. HCO3- + H+ <=> CO2 + H2O (R10092, EC 4.2.1.1). Catalysed by carbonic anhydrase: yadF (EBL_c32270).
  Maltose <=> D-Glucose. Maltose + H2O <=> 2 D-Glucose (R00028, EC 3.2.1.20). Catalysed by alpha-glucosidase: EBL_c25830.
  Maltose <=> D-Glucose. Amylose + n D-Glucose <=> n Maltose (R05196, EC 2.4.1.25). Catalysed by 4-alpha-glucanotransferase: malQ.
  Tetrahydrobiopterin <=> 7,8-Dihydrobiopterin. Tetrahydrobiopterin + NADP+ <=> 7,8-Dihydrobiopterin + NADPH + H+ (R11765, EC 1.5.1.3). Catalysed by dihydrofolate reductase: folA.
  O-Acetyl-L-serine <=> S-Sulfo-L-cysteine. O-Acetyl-L-serine + Thiosulfate <=> S-Sulfo-L-cysteine + Acetate (R03132, EC 2.5.1.144). Catalysed by S-sulfo-L-cysteine synthase (O-acetyl-L-serine-dependent): cysM (EBL_c10980).
  Naringenin <=> Naringenin 7-O-beta-D-glucoside. Naringenin 7-O-beta-D-glucoside + H2O <=> Naringenin + beta-D-Glucose (R13081, EC 3.2.1.21). Catalysed by beta-glucosidase: bglX, EBL_c16160.
  N-Acetylneuraminate <=> N-Acetyl-D-mannosamine. N-Acetylneuraminate <=> N-Acetyl-D-mannosamine + Pyruvate (R01811, EC 4.1.3.3). Catalysed by N-acetylneuraminate lyase: EBL_c19570.
  Tyramine <=> 4-Hydroxyphenylacetaldehyde. Tyramine + H2O + Oxygen <=> 4-Hydroxyphenylacetaldehyde + Ammonia + Hydrogen peroxide (R02382, EC 1.4.3.21). Catalysed by primary-amine oxidase: tynA.
  L-2,4-Diaminobutanoate <=> 1,3-Diaminopropane. L-2,4-Diaminobutanoate <=> 1,3-Diaminopropane + CO2 (R07650, EC 4.1.1.86). Catalysed by L-2,4-diaminobutyrate decarboxylase: EBL_c19430.
  1,3-Diaminopropane <=> 3-Aminopropanal. 1,3-Diaminopropane + Oxygen + H2O <=> 3-Aminopropanal + Ammonia + Hydrogen peroxide (R03139, EC 1.4.3.21). Catalysed by primary-amine oxidase: tynA.
  (S)-4-Hydroxymandelonitrile <=> Dhurrin. Dhurrin + H2O <=> (S)-4-Hydroxymandelonitrile + beta-D-Glucose (R10035, EC 3.2.1.21). Catalysed by beta-glucosidase: bglX, EBL_c16160.
  3-Dehydrosphinganine <=> Oxidized ceramide. 3-Dehydrosphinganine + Acyl-CoA <=> Oxidized ceramide + CoA (R13552, EC 2.3.1.-). Catalysed by bacterial ceramide synthase: yghO (EBL_c39850).
  Reduced FMN <=> FMN. Reduced FMN + NADP+ <=> FMN + NADPH + H+ (R05706, EC 1.5.1.38, 1.5.1.39). Catalysed by FMN reductase: ssuE; FMN reductase [NAD(P)H]: EBL_c27760.
  Reduced FMN <=> Prenylated FMNH2. Dimethylallyl phosphate + Reduced FMN <=> Prenylated FMNH2 + Orthophosphate (R11225, EC 2.5.1.129). Catalysed by flavin prenyltransferase: ubiX.
  2-Hydroxyhepta-2,4-dienedioate <=> 2,4-Dihydroxyhept-2-enedioate. 2-Hydroxyhepta-2,4-dienedioate + H2O <=> 2,4-Dihydroxyhept-2-enedioate (R06897, EC 4.2.1.-). Catalysed by 2-oxo-hept-3-ene-1,7-dioate hydratase: hpcG (EBL_c34000).
  2-Oxohept-3-enedioate <=> 2,4-Dihydroxyhept-2-enedioate. 2-Oxohept-3-enedioate + H2O <=> 2,4-Dihydroxyhept-2-enedioate (R04132, EC 4.2.1.-). Catalysed by 2-oxo-hept-3-ene-1,7-dioate hydratase: hpcG.
  L-Ribulose 5-phosphate <=> L-Ribulose. ATP + L-Ribulose <=> ADP + L-Ribulose 5-phosphate (R02439, EC 2.7.1.16). Catalysed by L-ribulokinase: araB.
  S-(Hydroxymethyl)glutathione <=> S-Formylglutathione. S-(Hydroxymethyl)glutathione + NAD+ <=> S-Formylglutathione + NADH + H+ (R06983, EC 1.1.1.284). Catalysed by S-(hydroxymethyl)glutathione dehydrogenase / alcohol dehydrogenase: EBL_c20350.
  S-Formylglutathione <=> Formate. S-Formylglutathione + H2O <=> Formate + Glutathione (R00527, EC 3.1.2.12). Catalysed by S-formylglutathione hydrolase: fghA (EBL_c13560).
  Molybdoenzyme molybdenum cofactor <=> Guanylyl molybdenum cofactor. Molybdoenzyme molybdenum cofactor + GTP <=> Guanylyl molybdenum cofactor + Diphosphate (R11581, EC 2.7.7.77). Catalysed by molybdenum cofactor guanylyltransferase: mobA (EBL_c39470).
  Molybdoenzyme molybdenum cofactor <=> Cytidylyl molybdenum cofactor. Molybdoenzyme molybdenum cofactor + CTP <=> Cytidylyl molybdenum cofactor + Diphosphate (R11582, EC 2.7.7.76). Catalysed by molybdenum cofactor cytidylyltransferase: EBL_c14990.
  Dopamine <=> 3,4-Dihydroxyphenylacetaldehyde. Dopamine + H2O + Oxygen <=> 3,4-Dihydroxyphenylacetaldehyde + Ammonia + Hydrogen peroxide (R04300, EC 1.4.3.21). Catalysed by primary-amine oxidase: tynA.
  5-Oxoproline <=> L-Glutamate. ATP + 5-Oxoproline + 2 H2O <=> ADP + Orthophosphate + L-Glutamate (R00251, EC 3.5.2.9). Catalysed by 5-oxoprolinase (ATP-hydrolysing) subunit A: EBL_c28370; 5-oxoprolinase (ATP-hydrolysing) subunit B: ybgJ (EBL_c26760); 5-oxoprolinase (ATP-hydrolysing) subunit C: ybgK (EBL_c26750).
  Propanoate <=> Propanoyl-CoA. ATP + Propanoate + CoA <=> AMP + Diphosphate + Propanoyl-CoA (R00925, EC 6.2.1.1, 6.2.1.17). Catalysed by acetyl-CoA synthetase: EBL_c36340; propionyl-CoA synthetase: prpE (EBL_c21260).
  Propanoate <=> Propanoyl-CoA. Acetyl-CoA + Propanoate <=> Acetate + Propanoyl-CoA (R00928, EC 2.8.3.1). Catalysed by propionate CoA-transferase: ydiF.
  Propanoate <=> Propanoyl phosphate. ATP + Propanoate <=> ADP + Propanoyl phosphate (R01353, EC 2.7.2.1). Catalysed by acetate kinase: ackA.
  D-Tagatose 6-phosphate <=> D-Tagatose 1,6-bisphosphate. D-Tagatose 6-phosphate + ATP <=> D-Tagatose 1,6-bisphosphate + ADP (R03236, EC 2.7.1.11). Catalysed by 6-phosphofructokinase 1: pfkA.
  D-Tagatose 6-phosphate <=> D-Tagatose 1,6-bisphosphate. CTP + D-Tagatose 6-phosphate <=> CDP + D-Tagatose 1,6-bisphosphate (R03237, EC 2.7.1.11). Catalysed by 6-phosphofructokinase 1: pfkA.
  D-Tagatose 6-phosphate <=> D-Tagatose 1,6-bisphosphate. UTP + D-Tagatose 6-phosphate <=> UDP + D-Tagatose 1,6-bisphosphate (R03238, EC 2.7.1.11). Catalysed by 6-phosphofructokinase 1: pfkA.
  D-Tagatose 6-phosphate <=> D-Tagatose 1,6-bisphosphate. ITP + D-Tagatose 6-phosphate <=> IDP + D-Tagatose 1,6-bisphosphate (R03239, EC 2.7.1.11). Catalysed by 6-phosphofructokinase 1: pfkA.
  myo-Inositol 4-phosphate <=> myo-Inositol. myo-Inositol 4-phosphate + H2O <=> myo-Inositol + Orthophosphate (R01186, EC 3.1.3.25). Catalysed by myo-inositol-1(or 4)-monophosphatase: suhB.
  Glycerone <=> Glycerone phosphate. Phosphoenolpyruvate + Glycerone <=> Pyruvate + Glycerone phosphate (R01012, EC 2.7.1.121). Catalysed by phosphoenolpyruvate---glycerone phosphotransferase subunit DhaK: dhaK2 (EBL_c30260); phosphoenolpyruvate---glycerone phosphotransferase subunit DhaL: dhaL (EBL_c30270); phosphoenolpyruvate---glycerone phosphotransferase subunit DhaM: dhaM (EBL_c30280).
  Glycerone <=> Glycerol. Glycerol + NAD+ <=> Glycerone + NADH + H+ (R01034, EC 1.1.1.6). Catalysed by glycerol dehydrogenase: dhaD (EBL_c30240).
  4-Aminobutyraldehyde <=> 4-Aminobutanoate. 4-Aminobutyraldehyde + NAD+ + H2O <=> 4-Aminobutanoate + NADH + H+ (R02549, EC 1.2.1.19). Catalysed by aminobutyraldehyde dehydrogenase: ydcW.
  N-Methylputrescine <=> 1-Methylpyrrolinium. N-Methylputrescine + Oxygen + H+ <=> 1-Methylpyrrolinium + Hydrogen peroxide + Ammonia (R04027, EC 1.4.3.21). Catalysed by primary-amine oxidase: tynA.
  Putrescine <=> N-Acetylputrescine. Acetyl-CoA + Putrescine <=> CoA + N-Acetylputrescine (R01154, EC 2.3.1.57). Catalysed by diamine N-acetyltransferase: speG (EBL_c22170).
  Putrescine <=> 4-Aminobutyraldehyde. Putrescine + 2-Oxoglutarate <=> 4-Aminobutyraldehyde + L-Glutamate (R01155, EC 2.6.1.82). Catalysed by putrescine aminotransferase: ygjG.
  3,4-Dihydroxymandelaldehyde <=> 3,4-Dihydroxyphenylethyleneglycol. 3,4-Dihydroxyphenylethyleneglycol + NAD+ <=> 3,4-Dihydroxymandelaldehyde + NADH + H+ (R04880, EC 1.1.1.1). Catalysed by alcohol dehydrogenase: EBL_c00780; S-(hydroxymethyl)glutathione dehydrogenase / alcohol dehydrogenase: EBL_c20350; acetaldehyde dehydrogenase / alcohol dehydrogenase: adhE; alcohol dehydrogenase: EBL_c29570.
  Creatinine <=> Creatine. Creatinine + H2O <=> Creatine (R01884, EC 3.5.2.10). Catalysed by creatinine amidohydrolase: EBL_c07730.
  Creatinine <=> N-Methylhydantoin. Creatinine + H2O <=> N-Methylhydantoin + Ammonia (R02922, EC 3.5.4.21). Catalysed by cytosine/creatinine deaminase: codA.
  L-Glutamate 5-semialdehyde <=> L-Glutamate. L-Glutamate 5-semialdehyde + NAD+ + H2O <=> L-Glutamate + NADH + H+ (R00245, EC 1.2.1.88). Catalysed by RHH-type transcriptional regulator, proline utilization regulon repressor / proline dehydrogenase / delta 1-pyrroline-5-carboxylate dehydrogenase: putA.
  3'-Phosphoadenylyl sulfate <=> Adenylyl sulfate. 3'-Phosphoadenylyl sulfate + H2O <=> Adenylyl sulfate + Orthophosphate (R00508, EC 3.1.3.7). Catalysed by 3'(2'), 5'-bisphosphate nucleotidase: cysQ (EBL_c35500).
  Parapyruvate <=> Pyruvate. Parapyruvate <=> 2 Pyruvate (R00008, EC 4.1.3.17). Catalysed by 4-hydroxy-4-methyl-2-oxoglutarate aldolase: EBL_c07060.
  D-Galactose <=> D-Tagatose (R13545, EC 5.3.1.4). Catalysed by L-arabinose isomerase: araA.
  UDP-L-arabinose <=> UDP-L-arabinofuranose (R09009, EC 5.4.99.9). Catalysed by UDP-galactopyranose mutase: EBL_c14500.
  sn-Glycerol 3-phosphate <=> Glycerone phosphate. sn-Glycerol 3-phosphate + NAD+ <=> Glycerone phosphate + NADH + H+ (R00842, EC 1.1.1.94). Catalysed by glycerol-3-phosphate dehydrogenase (NAD(P)+): gpsA (EBL_c38850).
  sn-Glycerol 3-phosphate <=> Glycerone phosphate. sn-Glycerol 3-phosphate + NADP+ <=> Glycerone phosphate + NADPH + H+ (R00844, EC 1.1.1.94). Catalysed by glycerol-3-phosphate dehydrogenase (NAD(P)+): gpsA.
  sn-Glycerol 3-phosphate <=> Glycerol. ATP + Glycerol <=> ADP + sn-Glycerol 3-phosphate (R00847, EC 2.7.1.30). Catalysed by glycerol kinase: glpK (EBL_c38670).
  sn-Glycerol 3-phosphate <=> Glycerone phosphate. sn-Glycerol 3-phosphate + FAD <=> Glycerone phosphate + FADH2 (R00848, EC 1.1.5.3). Catalysed by glycerol-3-phosphate dehydrogenase: glpD (EBL_c02080), glpA (EBL_c12960); glycerol-3-phosphate dehydrogenase subunit B: glpB (EBL_c12950); glycerol-3-phosphate dehydrogenase subunit C: glpC (EBL_c12940).
  sn-Glycerol 3-phosphate <=> 1-Acyl-sn-glycerol 3-phosphate. Acyl phosphate + sn-Glycerol 3-phosphate <=> 1-Acyl-sn-glycerol 3-phosphate + Orthophosphate (R12241, EC 2.3.1.275). Catalysed by acyl phosphate:glycerol-3-phosphate acyltransferase: ygiH (EBL_c05360).
  1-Organyl-2-lyso-sn-glycero-3-phosphocholine <=> 1-Radyl-2-acyl-sn-glycero-3-phosphocholine. 1-Radyl-2-acyl-sn-glycero-3-phosphocholine + H2O <=> 1-Organyl-2-lyso-sn-glycero-3-phosphocholine + Carboxylate (R07387, EC 3.1.1.4). Catalysed by phospholipase A1/A2: pldA.
  1,2-Diacyl-sn-glycerol <=> Phosphatidate. ATP + 1,2-Diacyl-sn-glycerol <=> ADP + Phosphatidate (R02240, EC 2.7.1.107). Catalysed by diacylglycerol kinase (ATP): dgkA (EBL_c36710).
  N-Acetyl-D-glucosamine 6-phosphate <=> D-Glucosamine 6-phosphate. N-Acetyl-D-glucosamine 6-phosphate + H2O <=> D-Glucosamine 6-phosphate + Acetate (R02059, EC 3.5.1.25). Catalysed by N-acetylglucosamine-6-phosphate deacetylase: nagA (EBL_c26990).
  N-Acetyl-D-glucosamine 6-phosphate <=> N-Acetyl-D-mannosamine 6-phosphate (R02087, EC 5.1.3.9). Catalysed by N-acylglucosamine-6-phosphate 2-epimerase: nanE (EBL_c19540).
  N-Acetyl-D-glucosamine 6-phosphate <=> N-Acetylmuramic acid 6-phosphate. (R)-Lactate + N-Acetyl-D-glucosamine 6-phosphate <=> N-Acetylmuramic acid 6-phosphate + H2O (R08555, EC 4.2.1.126). Catalysed by N-acetylmuramic acid 6-phosphate etherase: murQ (EBL_c10030), EBL_c34120.
  Globotriaosylceramide <=> Globoside. H2O + Globoside <=> N-Acetyl-D-galactosamine + Globotriaosylceramide (R05963, EC 3.2.1.52). Catalysed by hexosaminidase: EBL_c26920.
  GM3 <=> GM2. GM2 + H2O <=> GM3 + N-Acetyl-D-galactosamine (R06004, EC 3.2.1.52). Catalysed by hexosaminidase: EBL_c26920.
  5-Dehydro-4-deoxy-D-glucuronate <=> (4S)-4,6-Dihydroxy-2,5-dioxohexanoate (R04383, EC 5.3.1.17). Catalysed by 4-deoxy-L-threo-5-hexosulose-uronate ketol-isomerase: kduI (EBL_c07860).
  4-Deoxy-L-threo-hex-4-enopyranuronate <=> 5-Dehydro-4-deoxy-D-glucuronate (R13196, EC 4.2.99.25). Catalysed by unsaturated pyranuronate lyase: EBL_c07880.
  CDP-diacylglycerol <=> Phosphatidylglycerophosphate. CDP-diacylglycerol + sn-Glycerol 3-phosphate <=> CMP + Phosphatidylglycerophosphate (R01801, EC 2.7.8.5). Catalysed by CDP-diacylglycerol---glycerol-3-phosphate 3-phosphatidyltransferase: pgsA (EBL_c15540).
  Phosphatidylglycerophosphate <=> Phosphatidylglycerol. Phosphatidylglycerophosphate + H2O <=> Phosphatidylglycerol + Orthophosphate (R02029, EC 3.1.3.27). Catalysed by phosphatidylglycerophosphatase A: pgpA (EBL_c29040); phosphatidylglycerophosphatase B: EBL_c16260.
  Cardiolipin <=> Phosphatidylglycerol. 2 Phosphatidylglycerol <=> Cardiolipin + Glycerol (R07390, EC 2.7.8.-). Catalysed by cardiolipin synthase A/B: cls (EBL_c19080).
  D-Glucose 6-phosphate <=> D-Glucose. ATP + D-Glucose <=> ADP + D-Glucose 6-phosphate (R00299, EC 2.7.1.2). Catalysed by glucokinase: glk.
  D-Glucose 6-phosphate <=> D-Fructose 6-phosphate (R00771, EC 5.3.1.9). Catalysed by glucose-6-phosphate isomerase: pgi.
  D-Ornithine <=> 5-Amino-2-oxopentanoic acid. D-Ornithine + 2-Oxo acid <=> 5-Amino-2-oxopentanoic acid + D-Amino acid (R02459, EC 2.6.1.21). Catalysed by D-alanine transaminase: EBL_c15640.
  Lactosylceramide sulfate <=> Gangliotriaosylceramide-II3 sulfate. Gangliotriaosylceramide-II3 sulfate + H2O <=> Lactosylceramide sulfate + N-Acetyl-D-galactosamine (R12963, EC 3.2.1.52). Catalysed by hexosaminidase: EBL_c26920.
  Cys-Gly <=> Glycine + L-Cysteine. Cys-Gly + H2O <=> L-Cysteine + Glycine (R00899, EC 3.4.11.1, 3.4.11.2, 3.4.11.23, 3.4.13.-). Catalysed by leucyl aminopeptidase: pepA (EBL_c34900); aminopeptidase N: pepN (EBL_c24890); dipeptidase D: pepD (EBL_c31230); PepB aminopeptidase: pepB (EBL_c10350).
  Glutathione <=> R-S-Glutathione. RX + Glutathione <=> Halide + R-S-Glutathione (R03522, EC 2.5.1.18). Catalysed by glutathione S-transferase: gst (EBL_c22740), yliJ (EBL_c25720), EBL_c36420.
  R-S-Cysteinylglycine <=> S-Substituted L-cysteine. R-S-Cysteinylglycine + H2O <=> S-Substituted L-cysteine + Glycine (R04951, EC 3.4.11.1, 3.4.11.2, 3.4.11.23, 3.4.13.-). Catalysed by leucyl aminopeptidase: pepA; aminopeptidase N: pepN; dipeptidase D: pepD; PepB aminopeptidase: pepB.
  Glutathione disulfide <=> Glutathione. 2 Glutathione + NADP+ <=> Glutathione disulfide + NADPH + H+ (R00115, EC 1.8.1.7). Catalysed by glutathione reductase (NADPH): gor (EBL_c01650).
  Glutathione <=> 5-Oxoproline + Cys-Gly. Glutathione <=> Cys-Gly + 5-Oxoproline (R11861, EC 4.3.2.7). Catalysed by glutathione-specific gamma-glutamylcyclotransferase: chaC (EBL_c18800).
  Glutathione disulfide <=> Glutathione. Hydrogen peroxide + 2 Glutathione <=> Glutathione disulfide + 2 H2O (R00274, EC 1.11.1.9). Catalysed by glutathione peroxidase: btuE (EBL_c15970).
  Tetrathionate <=> Thiosulfate. Tetrathionate + 2 e- <=> 2 Thiosulfate (R10150). Catalysed by tetrathionate reductase subunit A: EBL_c11470; tetrathionate reductase subunit B: EBL_c11450; tetrathionate reductase subunit C: EBL_c11460.
  Nitroalkane <=> Nitrite. Ethylnitronate + Oxygen + Reduced FMN <=> Acetaldehyde + Nitrite + FMN + H2O (R00025, EC 1.13.12.16). Catalysed by nitronate monooxygenase: EBL_c27670.
  (R)-Malate <=> Pyruvate. (R)-Malate + NAD+ <=> Pyruvate + CO2 + NADH + H+ (R00215, EC 1.1.1.83). Catalysed by tartrate dehydrogenase/decarboxylase / D-malate dehydrogenase: ttuC (EBL_c14090).
  4-Carboxy-4-hydroxy-2-oxoadipate <=> Oxaloacetate. 4-Carboxy-4-hydroxy-2-oxoadipate <=> Oxaloacetate + Pyruvate (R00350, EC 4.1.3.17). Catalysed by 4-hydroxy-4-methyl-2-oxoglutarate aldolase: EBL_c07060.
  4-Hydroxy-2-oxoglutarate <=> Glyoxylate. 4-Hydroxy-2-oxoglutarate <=> Pyruvate + Glyoxylate (R00470, EC 4.1.3.42). Catalysed by 2-dehydro-3-deoxyphosphogluconate aldolase / (4S)-4-hydroxy-2-oxoglutarate aldolase: eda.
  L-Asparagine <=> L-Aspartate. ATP + L-Aspartate + Ammonia <=> AMP + Diphosphate + L-Asparagine (R00483, EC 6.3.1.1). Catalysed by aspartate--ammonia ligase: asnA (EBL_c39680).
  L-Asparagine <=> L-Aspartate. L-Asparagine + H2O <=> L-Aspartate + Ammonia (R00485, EC 3.5.1.1). Catalysed by L-asparaginase: ansA (EBL_c23500), ansB (EBL_c34240).
  Nitrile <=> Ammonia. Nitrile + 2 H2O <=> Carboxylate + Ammonia (R00540, EC 3.5.5.1). Catalysed by nitrilase: EBL_c27840.
  L-Asparagine <=> L-Aspartate. ATP + L-Aspartate + L-Glutamine + H2O <=> AMP + Diphosphate + L-Asparagine + L-Glutamate (R00578, EC 6.3.5.4). Catalysed by asparagine synthase (glutamine-hydrolysing): asnB (EBL_c27020).
  ITP <=> IDP. ITP + H2O <=> IDP + Orthophosphate (R00719, EC 3.6.1.73). Catalysed by inosine/xanthosine triphosphatase: yjjX (EBL_c33530).
  ITP <=> IMP. ITP + H2O <=> IMP + Diphosphate (R00720, EC 3.6.1.66). Catalysed by XTP/dITP diphosphohydrolase: rdgB; nucleoside triphosphate diphosphatase: mazG.
  ITP <=> IDP. ATP + IDP <=> ADP + ITP (R00722, EC 2.7.4.6). Catalysed by nucleoside-diphosphate kinase: ndk.
  Ethanol <=> Acetaldehyde. Ethanol + NADP+ <=> Acetaldehyde + NADPH + H+ (R00746, EC 1.1.1.2). Catalysed by alcohol/geraniol dehydrogenase (NADP+): yjgB (EBL_c34810); alcohol dehydrogenase (NADP+): EBL_c19260.
  Ethanol <=> Acetaldehyde. Ethanol + NAD+ <=> Acetaldehyde + NADH + H+ (R00754, EC 1.1.1.1). Catalysed by alcohol dehydrogenase: EBL_c00780; S-(hydroxymethyl)glutathione dehydrogenase / alcohol dehydrogenase: EBL_c20350; acetaldehyde dehydrogenase / alcohol dehydrogenase: adhE; alcohol dehydrogenase: EBL_c29570.
  D-Ribose <=> D-Ribose 5-phosphate. ATP + D-Ribose <=> ADP + D-Ribose 5-phosphate (R01051, EC 2.7.1.15). Catalysed by ribokinase: rbsK (EBL_c39560).
  ADP-ribose <=> D-Ribose 5-phosphate. ADP-ribose + H2O <=> AMP + D-Ribose 5-phosphate (R01054, EC 3.6.1.13, 3.6.1.-). Catalysed by ADP-ribose diphosphatase: yqiE (EBL_c05530); ADP compounds hydrolase: nudE (EBL_c02320).
  Butanal <=> Butanoyl-CoA. Butanal + CoA + NAD+ <=> Butanoyl-CoA + NADH + H+ (R01172, EC 1.2.1.10). Catalysed by acetaldehyde dehydrogenase (acetylating): EBL_c07490; acetaldehyde dehydrogenase / alcohol dehydrogenase: adhE; acetaldehyde dehydrogenase: mhpF.
  2-Oxosuccinamate <=> Oxaloacetate. 2-Oxosuccinamate + H2O <=> Oxaloacetate + Ammonia (R00348, EC 3.5.1.3). Catalysed by omega-amidase: EBL_c31370.
  Acyl-[acyl-carrier protein] <=> trans-2,3-Dehydroacyl-[acyl-carrier protein]. Acyl-[acyl-carrier protein] + NADP+ <=> trans-2,3-Dehydroacyl-[acyl-carrier protein] + NADPH + H+ (R01404, EC 1.3.1.10). Catalysed by enoyl-[acyl-carrier protein] reductase I: EBL_c16400.
  5-Methylcytosine <=> Thymine. 5-Methylcytosine + H2O <=> Thymine + Ammonia (R01411, EC 3.5.4.1). Catalysed by cytosine/creatinine deaminase: codA.
  D-Xylose <=> D-Xylulose (R01432, EC 5.3.1.5). Catalysed by xylose isomerase: xylA.
  Cob(I)alamin <=> Cobamide coenzyme. ATP + Cob(I)alamin <=> Triphosphate + Cobamide coenzyme (R01492, EC 2.5.1.17). Catalysed by cob(I)alamin adenosyltransferase: EBL_c30220; cob(I)alamin adenosyltransferase: btuR.
  Deoxycytidine <=> dCMP. dCMP + H2O <=> Deoxycytidine + Orthophosphate (R01664, EC 3.1.3.5, 3.1.3.89, 3.1.3.-). Catalysed by 5'-nucleotidase: nagD; 5'/3'-nucleotidase: surE; 5'-deoxynucleotidase: yfbR; pyrimidine 5'-nucleotidase: yjjG; 5'-nucleotidase / UDP-sugar diphosphatase: ushA.
  Pyridoxal <=> Pyridoxamine. Pyridoxamine + H2O + Oxygen <=> Pyridoxal + Ammonia + Hydrogen peroxide (R01710, EC 1.4.3.5). Catalysed by pyridoxamine 5'-phosphate oxidase: pdxH.
  Pyridoxal <=> Pyridoxine. Pyridoxine + Oxygen <=> Pyridoxal + Hydrogen peroxide (R01711, EC 1.4.3.5). Catalysed by pyridoxamine 5'-phosphate oxidase: pdxH.
  (R)-S-Lactoylglutathione <=> (R)-Lactate. (R)-S-Lactoylglutathione + H2O <=> Glutathione + (R)-Lactate (R01736, EC 3.1.2.6). Catalysed by hydroxyacylglutathione hydrolase: EBL_c24930, EBL_c31510.
  2-Keto-D-gluconic acid <=> D-Gluconic acid. D-Gluconic acid + NADP+ <=> 2-Keto-D-gluconic acid + NADPH + H+ (R01739, EC 1.1.1.215). Catalysed by glyoxylate/hydroxypyruvate/2-ketogluconate reductase: yiaE.
  2-Keto-D-gluconic acid <=> D-Gluconic acid. D-Gluconic acid + FAD <=> 2-Keto-D-gluconic acid + FADH2 (R01741, EC 1.1.99.3). Catalysed by gluconate 2-dehydrogenase alpha chain: EBL_c30430; gluconate 2-dehydrogenase gamma chain: EBL_c30440.
  O-Acetyl-L-homoserine <=> L-Homoserine. Acetyl-CoA + L-Homoserine <=> CoA + O-Acetyl-L-homoserine (R01776, EC 2.3.1.31). Catalysed by homoserine O-succinyltransferase/O-acetyltransferase: metA.
  Glutathionylspermidine <=> Spermidine + Glutathione. ATP + Glutathione + Spermidine <=> ADP + Orthophosphate + Glutathionylspermidine (R01917, EC 6.3.1.8). Catalysed by glutathionylspermidine amidase/synthetase: EBL_c18200.
  Glutathionylspermidine <=> Spermidine + Glutathione. Glutathionylspermidine + H2O <=> Glutathione + Spermidine (R01918, EC 3.5.1.78). Catalysed by glutathionylspermidine amidase/synthetase: EBL_c18200.
  O-Acetyl-L-homoserine <=> L-Homocysteine. O-Acetyl-L-homoserine + Thiosulfate + Thioredoxin + H+ <=> L-Homocysteine + Sulfite + Thioredoxin disulfide + Acetate (R02026). Catalysed by cystathionine gamma-synthase: metB.
  Mannitol <=> D-Mannitol 1-phosphate. D-Mannitol 1-phosphate + H2O <=> Mannitol + Orthophosphate (R02167, EC 3.1.3.22). Catalysed by mannitol-1-/sugar-/sorbitol-6-phosphatase: yfbT (EBL_c12610); mannitol-1-/sugar-/sorbitol-6-/2-deoxyglucose-6-phosphatase: yniC (EBL_c15800).
  (S)-Lactaldehyde <=> Methylglyoxal. (S)-Lactaldehyde + NAD+ <=> Methylglyoxal + NADH + H+ (R10715, EC 1.1.1.6). Catalysed by glycerol dehydrogenase: dhaD.
  Arachidonate <=> Phosphatidylcholine. Phosphatidylcholine + H2O <=> 1-Acyl-sn-glycero-3-phosphocholine + Arachidonate (R01317, EC 3.1.1.4). Catalysed by phospholipase A1/A2: pldA.
  Nicotinamide-beta-riboside <=> Nicotinamide. Nicotinamide-beta-riboside + Orthophosphate <=> Nicotinamide + alpha-D-Ribose 1-phosphate (R02294, EC 2.4.2.1). Catalysed by purine-nucleoside phosphorylase: xapA; purine-nucleoside phosphorylase: deoD.
  Nicotinamide-beta-riboside <=> Nicotinamide D-ribonucleotide. Nicotinamide D-ribonucleotide + H2O <=> Nicotinamide-beta-riboside + Orthophosphate (R02323, EC 3.1.3.5). Catalysed by 5'-nucleotidase: nagD; 5'/3'-nucleotidase: surE; 5'-nucleotidase / UDP-sugar diphosphatase: ushA.
  Nicotinamide D-ribonucleotide <=> NAD+. NAD+ + H2O <=> AMP + Nicotinamide D-ribonucleotide (R00103, EC 3.6.1.22, 3.6.1.9). Catalysed by NAD+ diphosphatase: udC; nucleoside triphosphate diphosphatase: mazG.
  Nicotinamide D-ribonucleotide <=> NAD+. ATP + Nicotinamide D-ribonucleotide <=> Diphosphate + NAD+ (R00137, EC 2.7.7.1, 2.7.7.18). Catalysed by nicotinate-nucleotide adenylyltransferase: nadD; HTH-type transcriptional regulator, transcriptional repressor of NAD biosynthesis genes: nadR.
  Nicotinamide D-ribonucleotide <=> Nicotinate D-ribonucleotide. Nicotinamide D-ribonucleotide + H2O <=> Nicotinate D-ribonucleotide + Ammonia (R02322, EC 3.5.1.42). Catalysed by nicotinamide-nucleotide amidase: ygaD (EBL_c08910).
  Nicotinamide-beta-riboside <=> Nicotinamide D-ribonucleotide. ATP + Nicotinamide-beta-riboside <=> ADP + Nicotinamide D-ribonucleotide (R02324, EC 2.7.1.22). Catalysed by HTH-type transcriptional regulator, transcriptional repressor of NAD biosynthesis genes: nadR.
  Propane-1-ol <=> Propanal. Propane-1-ol + NAD+ <=> Propanal + NADH + H+ (R02377, EC 1.1.1.202). Catalysed by 1,3-propanediol dehydrogenase: dhaT (EBL_c30200).
  L-Rhamnose <=> L-Rhamnulose (R02437, EC 5.3.1.14). Catalysed by L-rhamnose isomerase: rhaA (EBL_c00800).
  L-Rhamnulose <=> L-Rhamnulose 1-phosphate. ATP + L-Rhamnulose <=> ADP + L-Rhamnulose 1-phosphate (R03014, EC 2.7.1.5). Catalysed by rhamnulokinase: rhaB.
  L-Rhamnulose 1-phosphate <=> Glycerone phosphate. L-Rhamnulose 1-phosphate <=> Glycerone phosphate + (S)-Lactaldehyde (R02263, EC 4.1.2.19). Catalysed by rhamnulose-1-phosphate aldolase: rhaD.

The pathway described above: Metabolic pathways - Shimwellia blattae
KEGG pathway ebt01100
